One subsystem of Automatically generated model for Zebrafish-Skin-dko - Zebrafish-Skin-dko (SimonLammmm/ad-pd-retinoid), a genome-scale metabolic model of an organism or community that the file does not name: 4 reactions.
The model file names no subsystems; reactions are grouped by the subsystem or pathway that their identifiers have in BiGG, VMH, KEGG or MetaCyc, so a group may be only a fragment of its pathway.

1. ATP:D-fructose 1-phosphotransferase [cytosol], EC 2.7.1.3
   ATP + D-Fructose => ADP + D-Fructose 1-phosphate  (cytoplasm)

2. D-Fructose 1-phosphate D-glyceraldehyde-3-phosphate-lyase [cytosol], EC 4.1.2.13
   D-Fructose 1-phosphate <=> Dihydroxyacetone phosphate + D-Glyceraldehyde  (cytoplasm)

3. ATP:D-fructose 6-phosphotransferase [mitochondrial outer membrane], EC 2.7.1.1
   ATP + D-Fructose => ADP + Beta-D-Fructose 6-phosphate  (cytoplasm)

4. beta-D-Fructose 1,6-bisphosphate 1-phosphohydrolase [cytosol], EC 3.1.3.11
   H2O + Beta-D-Fructose 1,6-bisphosphate => Phosphate + Beta-D-Fructose 6-phosphate  (cytoplasm)

Subsystem: Fructose and mannose metabolism